Streptomycin biosynthesis in Gardnerella vaginalis
Subsystem of 2702.153 (emmamglass/bacterialvaginosis_interactions), a genome-scale metabolic model of Gardnerella vaginalis. It holds 4 reactions and 5 genes.
The model file names no subsystems; reactions are grouped by the subsystem or pathway that their identifiers have in BiGG, VMH, KEGG or MetaCyc, so a group may be only a fragment of its pathway.
The model names genes by KEGG entries, such as gva:HMPREF0424_1177. These are probably homologs, not this organism's own genes.

reaction | equation | compartment | EC | gene rule | PMID
Dtdp-Glucose 4,6-Dehydratase | dTDPglucose → dTDP-4-oxo-6-deoxy-D-glucose + H2O | cytosol | 4.2.1.46 | gva:HMPREF0424_1177 | -
Hexokinase | ATP + D-Glucose ⇌ ADP + H+ + D-glucose-6-phosphate | cytosol | 2.7.1.1, 2.7.1.2 | bks:BBKW_1887 or pmo:Pmob_0855 | -
1D-myo-inositol-3-phosphate lyase (isomerizing) | 6-O-phosphonato-alpha-D-glucopyranose → Inositol 3-phosphate | cytosol | 5.5.1.4 | gva:HMPREF0424_1276 | -
Myo-Inositol-1(Or 4)-Monophosphatase | Inositol 3-phosphate + H2O → Phosphate + L-Inositol | cytosol | 3.1.3.25 | gvg:HMPREF0421_20796 | -